One subsystem of Path2Models BMID000000142277, a genome-scale metabolic model of Lactococcus lactis subsp. cremoris UC509.9: 23 reactions and 11 genes.
The model assigns no subsystems; reactions are grouped by the KEGG pathway of their KEGG reaction, so a group may be only a fragment of its pathway. Arrows are two-way because the pipeline did not curate directions.

1. 5,10-Methylenetetrahydrofolate:dUMP C-methyltransferase, EC 2.1.1.45
   (6R)-5,10-methylenetetrahydrofolate + dUMP <-> dTMP + dihydrofolate(2-)  (intracellular)
   Genes: uc509_1494
   KEGG R02101

2. 5,6,7,8-tetrahydrofolate:NAD+ oxidoreductase, EC 1.5.1.3
   H(+) + NADH(2-) + dihydrofolate(2-) <-> (6S)-5,6,7,8-tetrahydrofolate + NAD(+)  (intracellular)
   Genes: uc509_1165
   KEGG R00936

3. dihydrofolate:NAD+ oxidoreductase, EC 1.5.1.3
   H(+) + NADH(2-) + folate <-> dihydrofolate(2-) + NAD(+)  (intracellular)
   Genes: uc509_1165
   KEGG R02235

4. 5,6,7,8-tetrahydrofolate:NADP+ oxidoreductase, EC 1.5.1.3
   H(+) + dihydrofolate(2-) + NADPH <-> NADP(+) + (6S)-5,6,7,8-tetrahydrofolate  (intracellular)
   Genes: uc509_1165
   KEGG R00939

5. dihydrofolate:NADP+ oxidoreductase, EC 1.5.1.3
   H(+) + NADPH + folate <-> dihydrofolate(2-) + NADP(+)  (intracellular)
   Genes: uc509_1165
   KEGG R02236

6. 5-methyltetrahydrofolate:NADP+ oxidoreductase, EC 1.5.1.20, 1.7.99.5
   H(+) + (6R)-5,10-methylenetetrahydrofolate + NADPH <-> 5-methyltetrahydrofolate(2-) + NADP(+)  (intracellular)
   Genes: uc509_1259
   KEGG R01224

7. 5-methyltetrahydrofolate:NAD+ oxidoreductase, EC 1.5.1.20
   H(+) + NADH(2-) + (6R)-5,10-methylenetetrahydrofolate <-> 5-methyltetrahydrofolate(2-) + NAD(+)  (intracellular)
   Genes: uc509_1259
   KEGG R07168

8. 5-Methyltetrahydrofolate:L-homocysteine S-methyltransferase, EC 2.1.1.13, 2.1.1.14
   L-methionine zwitterion + (6S)-5,6,7,8-tetrahydrofolate <-> homocysteine zwitterion + 5-methyltetrahydrofolate(2-)  (intracellular)
   Genes: uc509_1260
   KEGG R00946

9. 5-methyltetrahydrofolate:ferredoxin oxidoreductase, EC 1.5.7.1
   2 H(+) + 2 reduced ferredoxin + (6R)-5,10-methylenetetrahydrofolate <-> 2 oxidized ferredoxin + 5-methyltetrahydrofolate(2-)  (intracellular)
   Genes: uc509_1259
   KEGG R01217

10. 5,6,7,8-tetrahydrofolate:NAD+ oxidoreductase, EC 1.5.1.3
   2 H(+) + 2 NADH(2-) + folate <-> (6S)-5,6,7,8-tetrahydrofolate + 2 NAD(+)  (intracellular)
   Genes: uc509_1165
   KEGG R00937

11. 5,10-methylenetetrahydrofolate:NAD+ oxidoreductase, EC 1.5.1.15, 1.5.1.5
   (6R)-5,10-methylenetetrahydrofolate + NAD(+) <-> NADH(2-) + (6R)-5,10-methenyltetrahydrofolate  (intracellular)
   Genes: uc509_0884
   KEGG R01218

12. R04326, EC 2.1.2.2
   H2O + N(1)-(5-phospho-D-ribosyl)glycinamide(1-) + (6R)-5,10-methenyltetrahydrofolate <-> 2 H(+) + N(2)-formyl-N(1)-(5-phospho-D-ribosyl)glycinamide(2-) + (6S)-5,6,7,8-tetrahydrofolate  (intracellular)
   Genes: uc509_1471
   KEGG R04326

13. 10-Formyltetrahydrofolate:5'-phosphoribosylglycinamide formyltransferase, EC 2.1.2.2
   H(+) + N(2)-formyl-N(1)-(5-phospho-D-ribosyl)glycinamide(2-) + (6S)-5,6,7,8-tetrahydrofolate <-> 10-formyltetrahydrofolate(2-) + N(1)-(5-phospho-D-ribosyl)glycinamide(1-)  (intracellular)
   Genes: uc509_1471 or uc509_0971 or uc509_1465
   KEGG R04325

14. 10-Formyltetrahydrofolate:5'-phosphoribosyl-5-amino-4-imidazolecarboxamide formyltransferase, EC 2.1.2.3
   10-formyltetrahydrofolate(2-) + 5-amino-1-(5-phospho-D-ribosyl)imidazole-4-carboxamide(2-) <-> 5-formamido-1-(5-phospho-D-ribosyl)imidazole-4-carboxamide(2-) + (6S)-5,6,7,8-tetrahydrofolate  (intracellular)
   Genes: uc509_1465 or uc509_0971 or uc509_1471
   KEGG R04560

15. 5,10-Methylenetetrahydrofolate:glycine hydroxymethyltransferase, EC 2.1.2.1
   (6R)-5,10-methylenetetrahydrofolate + H2O + glycine <-> L-serine + (6S)-5,6,7,8-tetrahydrofolate  (intracellular)
   Genes: uc509_0602
   KEGG R00945

16. 10-Formyltetrahydrofolate:L-methionyl-tRNA N-formyltransferase, EC 2.1.2.9
   (6S)-5,6,7,8-tetrahydrofolate + N-formylmethionyl-tRNA(fMet) <-> 10-formyltetrahydrofolate(2-) + Met-tRNA(Met)  (intracellular)
   Genes: uc509_1866
   KEGG R03940

17. 5,10-Methenyltetrahydrofolate 5-hydrolase (decyclizing), EC 3.5.4.9, 6.3.4.3
   H2O + (6R)-5,10-methenyltetrahydrofolate <-> H(+) + 10-formyltetrahydrofolate(2-)  (intracellular)
   Genes: uc509_0884
   KEGG R01655

18. Formate:tetrahydrofolate ligase (ADP-forming), EC 3.5.4.9, 6.3.4.3
   ATP + formate + (6S)-5,6,7,8-tetrahydrofolate <-> 10-formyltetrahydrofolate(2-) + ADP + phosphate  (intracellular)
   Genes: uc509_0971 or uc509_1465 or uc509_1471
   KEGG R00943

19. 5,6,7,8-tetrahydrofolate:NADP+ oxidoreductase, EC 1.5.1.3
   2 H(+) + 2 NADPH + folate <-> 2 NADP(+) + (6S)-5,6,7,8-tetrahydrofolate  (intracellular)
   Genes: uc509_1165
   KEGG R00940

20. 5,10-methylenetetrahydrofolate:NADP+ oxidoreductase, EC 1.5.1.5
   (6R)-5,10-methylenetetrahydrofolate + NADP(+) <-> (6R)-5,10-methenyltetrahydrofolate + NADPH  (intracellular)
   Genes: uc509_0884
   KEGG R01220

21. 5-Formyltetrahydrofolate cyclo-ligase (ADP-forming), EC 6.3.3.2
   H(+) + ATP + 5-Formyltetrahydrofolate <-> H(+) + (6R)-5,10-methenyltetrahydrofolate + ADP + phosphate  (intracellular)
   Genes: uc509_0162
   KEGG R02301

22. 5,10-Methylenetetrahydrofolate:D-alanine 2-hydroxymethyltransferase, EC 2.1.2.7
   D-alanine zwitterion + (6R)-5,10-methylenetetrahydrofolate + H2O <-> 2-methylserine zwitterion + (6S)-5,6,7,8-tetrahydrofolate  (intracellular)
   Genes: uc509_0602
   KEGG R01225

23. S-aminomethyldihydrolipoylprotein:(6S)-tetrahydrofolate aminomethyltransferase (ammonia-forming), EC 2.1.2.10
   NH4(+) + dihydrolipoylprotein + (6R)-5,10-methylenetetrahydrofolate <-> (6S)-5,6,7,8-tetrahydrofolate + S(8)-aminomethyldihydrolipoylprotein  (intracellular)
   Genes: uc509_0602
   KEGG R04125

Genes: uc509_1471, uc509_0971, uc509_1465, uc509_1494, uc509_0602, uc509_1165, uc509_1259, uc509_0884, uc509_0162, uc509_1866, uc509_1260

Subsystem: One carbon pool by folate